bigg_universe (cdanielmachado/carveme): Nucleotide metabolism: Purine metabolism
Organism: an organism or community that the file does not name
3 reactions.
The model file names no subsystems; reactions are grouped by the subsystem or pathway that their identifiers have in BiGG, VMH, KEGG or MetaCyc, so a group may be only a fragment of its pathway.

1. Carbamate kinase (CBMK_m)
   ATP + CO2 + Ammonium <-> ADP + Carbamoyl phosphate + 2 H+  (mitochondria)

2. PPGPP phosphohydrolase (PPGPPDP_c), EC 3.1.7.2
   H2O + Guanosine 3',5'-bis(diphosphate) <-> GDP + H+ + Diphosphate  (cytosol)

3. ATP:Sulfate adenylyltransferase, chloroplast (SUAT_h)
   ATP + H+ + Sulfate <-> Adenosine 5'-phosphosulfate + Diphosphate  (chloroplast)